De Novo Triacylglycerol Biosynthesis TG(22:2(13Z,16Z)/20:4(8Z,11Z,14Z,17Z)/22:4(7Z,10Z,13Z,16Z)) (PW175388)

Organism: Rattus norvegicus
Category: Metabolic
Propagated by homology from PW026059

Summary:
A triglyceride (TG, triacylglycerol, TAG, or triacylglyceride) is an ester derived from glycerol and three fatty acids. Triglycerides are the main constituents of body fat in humans and other animals, as well as vegetable fat. They are also present in the blood to enable the bidirectional transference of adipose fat and blood glucose from the liver, and are a major component of human skin oils. (Wikipedia) De novo biosynthesis of triglycerides is also known as the phosphatidic acid pathway, and it is mainly associated with the liver and adipose tissue. All membrane-localized enzymes are coloured dark green in the image. First, dihydroxyacetone phosphate (or glycerone phosphate) from glycolysis is used by the cytosolic enzyme glycerol-3-phosphate dehydrogenase [NAD(+)] to synthesize sn-glycerol 3-phosphate. Second, the mitochondrial outer membrane enzyme glycerol-3-phosphate acyltransferase esterifies an acyl-group to the sn-1 position of sn-glycerol 3-phosphate to form 1-acyl-sn-glycerol 3-phosphate (lysophosphatidic acid or LPA). The next three steps are localized to the endoplasmic reticulum membrane. The enzyme 1-acyl-sn-glycerol-3-phosphate acyltransferase converts LPA into phosphatidic acid (1,2-diacyl-sn-glycerol 3-phosphate) by esterifying an acyl-group to the sn-2 position of the glycerol backbone. Next, magnesium-dependent phosphatidate phosphatase catalyzes the conversion of phosphatidic acid into diacylglycerol. Last, the enzyme diacylglycerol O-acyltransferase synthesizes triacylglycerol from diacylglycerol and a fatty acyl-CoA.

Proteins:
Glycerol-3-phosphate dehydrogenase [NAD(+)], cytoplasmic (Gpd1, Q5I0F4)

Metabolites:
Adrenoyl-CoA; Coenzyme A; DG(22:2(13Z,16Z)/20:4(8Z,11Z,14Z,17Z)/0:0); Dihydroxyacetone phosphate; Docosadienoyl-CoA; Eicosatetraenoyl-CoA; Glycerol 3-phosphate; Hydrogen Ion; LysoPA(22:2(13Z,16Z)/0:0); NAD; NADH; PA(22:2(13Z,16Z)/20:4(8Z,11Z,14Z,17Z)); Phosphate; TG(22:2(13Z,16Z)/20:4(8Z,11Z,14Z,17Z)/22:4(7Z,10Z,13Z,16Z)); Water

Reactions among these elements:
1. Dihydroxyacetone phosphate + NADH => Glycerol 3-phosphate + NAD; enzyme: Glycerol-3-phosphate dehydrogenase [NAD(+)], cytoplasmic
2. Docosadienoyl-CoA + Glycerol 3-phosphate => Coenzyme A + LysoPA(22:2(13Z,16Z)/0:0); enzyme: Glycerol-3-phosphate acyltransferase (Gpat2)
3. LysoPA(22:2(13Z,16Z)/0:0) + Eicosatetraenoyl-CoA => Coenzyme A + PA(22:2(13Z,16Z)/20:4(8Z,11Z,14Z,17Z)); enzyme: 1-Acyl-sn-glycerol-3-phosphate acyltransferase
4. PA(22:2(13Z,16Z)/20:4(8Z,11Z,14Z,17Z)) + Water => DG(22:2(13Z,16Z)/20:4(8Z,11Z,14Z,17Z)/0:0) + Phosphate; enzyme: Phosphatidate phosphatase
5. DG(22:2(13Z,16Z)/20:4(8Z,11Z,14Z,17Z)/0:0) + Adrenoyl-CoA => TG(22:2(13Z,16Z)/20:4(8Z,11Z,14Z,17Z)/22:4(7Z,10Z,13Z,16Z)) + Coenzyme A; enzyme: Diacylglycerol O-acyltransferase